A KEGG organism pathway
Organism: Francisella orientalis LADL 07-285A (Prokaryotes > Bacteria > other Gammaproteobacteria > Francisella) (part 5 of 5)
Derived from the reference map by orthology, which does not show that the pathway is active here.

Further reactions:
- UMP <=> Uridine. dGTP + Uridine <=> dGDP + UMP (R01880). Catalysed by uridine kinase: M973_03595.
- UMP <=> Uridine. dTTP + Uridine <=> dTDP + UMP (R02097). Catalysed by uridine kinase: M973_03595.
- UMP <=> Uridine. dCTP + Uridine <=> dCDP + UMP (R02327). Catalysed by uridine kinase: M973_03595.
- UMP <=> Uridine. dUTP + Uridine <=> dUDP + UMP (R02332). Catalysed by uridine kinase: M973_03595.
- Riboflavin <=> FMN. FMN + H2O <=> Riboflavin + Orthophosphate (R00548, EC 3.1.3.2). Catalysed by acid phosphatase (class A): M973_01125, M973_07145.
- Thiamin diphosphate <=> Thiamin monophosphate. Thiamin diphosphate + H2O <=> Thiamin monophosphate + Orthophosphate (R00615, EC 3.6.1.-). Catalysed by ribosome biogenesis GTPase / thiamine phosphate phosphatase: M973_03395.
- Thiamin diphosphate <=> Thiamin triphosphate. Thiamin diphosphate + ADP <=> Thiamin triphosphate + AMP (R11319, EC 2.7.4.3). Catalysed by adenylate kinase: M973_06370.
- Inositol 1-phosphate <=> myo-Inositol. Inositol 1-phosphate + H2O <=> myo-Inositol + Orthophosphate (R01185, EC 3.1.3.25). Catalysed by myo-inositol-1(or 4)-monophosphatase: M973_07725.
- Menaquinone <=> Menaquinol. Menaquinone + H+ + NADH <=> Menaquinol + NAD+ (R02964, EC 1.6.5.2). Catalysed by NAD(P)H dehydrogenase (quinone): M973_01240.
- 2-Polyprenyl-6-methoxyphenol <=> 2-Polyprenyl-6-methoxy-1,4-benzoquinone. 2-Polyprenyl-6-methoxyphenol + Oxygen <=> 2-Polyprenyl-6-methoxy-1,4-benzoquinone + H2O (R08773, EC 1.14.13.-). Catalysed by 2-octaprenyl-6-methoxyphenol hydroxylase: M973_07155.
- 2-Polyprenyl-6-methoxy-1,4-benzoquinone <=> 2-Polyprenyl-3-methyl-6-methoxy-1,4-benzoquinone. 2-Polyprenyl-6-methoxy-1,4-benzoquinone + S-Adenosyl-L-methionine <=> 2-Polyprenyl-3-methyl-6-methoxy-1,4-benzoquinone + S-Adenosyl-L-homocysteine (R08774). Catalysed by demethylmenaquinone methyltransferase / 2-methoxy-6-polyprenyl-1,4-benzoquinol methylase: ubiE.
- 2-Polyprenyl-3-methyl-6-methoxy-1,4-benzoquinone <=> 2-Polyprenyl-3-methyl-5-hydroxy-6-methoxy-1,4-benzoquinone. 2-Polyprenyl-3-methyl-6-methoxy-1,4-benzoquinone + Reduced acceptor + Oxygen <=> 2-Polyprenyl-3-methyl-5-hydroxy-6-methoxy-1,4-benzoquinone + Acceptor + H2O (R08775, EC 1.14.13.-). Catalysed by 3-demethoxyubiquinol 3-hydroxylase: M973_06140.
- Links Ubiquinol and Ubiquinone. 2 Ubiquinol + Oxygen + 4 H+ <=> 2 Ubiquinone + 2 H2O + 4 H+ (R11325, EC 7.1.1.7). Catalysed by cytochrome bd ubiquinol oxidase subunit I: M973_01275; cytochrome bd ubiquinol oxidase subunit II: M973_01270, M973_09465.
- meso-2,6-Diaminoheptanedioate <=> UDP-N-acetylmuramoyl-L-alanyl-gamma-D-glutamyl-meso-2,6-diaminopimelate. ATP + UDP-N-acetylmuramoyl-L-alanyl-D-glutamate + meso-2,6-Diaminoheptanedioate <=> ADP + Orthophosphate + UDP-N-acetylmuramoyl-L-alanyl-gamma-D-glutamyl-meso-2,6-diaminopimelate (R02788, EC 6.3.2.13). Catalysed by UDP-N-acetylmuramoyl-L-alanyl-D-glutamate--2,6-diaminopimelate ligase: M973_03085.
- UDP-N-acetylmuramoyl-L-alanyl-gamma-D-glutamyl-meso-2,6-diaminopimelate <=> UDP-N-acetylmuramoyl-L-alanyl-D-glutamyl-6-carboxy-L-lysyl-D-alanyl-D-alanine. ATP + UDP-N-acetylmuramoyl-L-alanyl-gamma-D-glutamyl-meso-2,6-diaminopimelate + D-Alanyl-D-alanine <=> ADP + Orthophosphate + UDP-N-acetylmuramoyl-L-alanyl-D-glutamyl-6-carboxy-L-lysyl-D-alanyl-D-alanine (R04617, EC 6.3.2.10). Catalysed by UDP-N-acetylmuramoyl-tripeptide--D-alanyl-D-alanine ligase: M973_03095.
- UDP-N-acetylmuramoyl-L-alanyl-D-glutamyl-6-carboxy-L-lysyl-D-alanyl-D-alanine <=> Undecaprenyl-diphospho-N-acetylmuramoyl-L-alanyl-D-glutamyl-meso-2,6-diaminopimeloyl-D-alanyl-D-alanine. UDP-N-acetylmuramoyl-L-alanyl-D-glutamyl-6-carboxy-L-lysyl-D-alanyl-D-alanine + di-trans,poly-cis-Undecaprenyl phosphate <=> UMP + Undecaprenyl-diphospho-N-acetylmuramoyl-L-alanyl-D-glutamyl-meso-2,6-diaminopimeloyl-D-alanyl-D-alanine (R05630, EC 2.7.8.13). Catalysed by phospho-N-acetylmuramoyl-pentapeptide-transferase: mraY (M973_03215).
- Undecaprenyl-diphospho-N-acetylmuramoyl-L-alanyl-D-glutamyl-meso-2,6-diaminopimeloyl-D-alanyl-D-alanine <=> Undecaprenyl-diphospho-N-acetylmuramoyl-(N-acetylglucosamine)-L-alanyl-D-glutamyl-meso-2,6-diaminopimeloyl-D-alanyl-D-alanine. Undecaprenyl-diphospho-N-acetylmuramoyl-L-alanyl-D-glutamyl-meso-2,6-diaminopimeloyl-D-alanyl-D-alanine + UDP-N-acetyl-alpha-D-glucosamine <=> Undecaprenyl-diphospho-N-acetylmuramoyl-(N-acetylglucosamine)-L-alanyl-D-glutamyl-meso-2,6-diaminopimeloyl-D-alanyl-D-alanine + UDP (R05032, EC 2.4.1.227). Catalysed by UDP-N-acetylglucosamine--N-acetylmuramyl-(pentapeptide) pyrophosphoryl-undecaprenol N-acetylglucosamine transferase: M973_06850.
- 3-Hydroxyanthranilate <=> Cinnavalininate. 2 3-Hydroxyanthranilate + 4 Oxygen <=> Cinnavalininate + 2 Superoxide + 2 Hydrogen peroxide + 2 H+ (R02670, EC 1.11.1.21). Catalysed by catalase-peroxidase: M973_03700.
- Nicotinate D-ribonucleoside <=> Nicotinate. Nicotinate D-ribonucleoside + Orthophosphate <=> Nicotinate + alpha-D-Ribose 1-phosphate + H+ (R02295, EC 2.4.2.1). Catalysed by purine-nucleoside phosphorylase: deoD.
- NAD+ <=> NADP+. ATP + NAD+ <=> ADP + NADP+ (R00104, EC 2.7.1.23). Catalysed by NAD+ kinase: M973_08015.
- NAD+ <=> NADP+. NADPH + NAD+ <=> NADP+ + NADH (R00112, EC 1.6.1.1). Catalysed by NAD(P) transhydrogenase: M973_04585.
- dGDP <=> dGTP. dGTP + Pyruvate <=> dGDP + Phosphoenolpyruvate (R01858, EC 2.7.1.40). Catalysed by pyruvate kinase: M973_07645.
- dGDP <=> dGMP. ATP + dGMP <=> ADP + dGDP (R02090, EC 2.7.4.8). Catalysed by guanylate kinase: M973_04900.
- dCDP <=> dCMP. ATP + dCMP <=> ADP + dCDP (R01665, EC 2.7.4.25). Catalysed by CMP/dCMP kinase: cmk.
- L-Alanine <=> L-Aspartate. L-Aspartate <=> L-Alanine + CO2 (R00397, EC 4.1.1.12). Catalysed by aspartate 4-decarboxylase: M973_02125.
- L-Alanine <=> D-Alanine (R00401, EC 5.1.1.1). Catalysed by alanine racemase: M973_01940, alr (M973_04050).
- Indole <=> L-Tryptophan. L-Serine + Indole <=> L-Tryptophan + H2O (R00674, EC 4.2.1.20). Catalysed by tryptophan synthase alpha chain: M973_00105.
- Pyridoxamine phosphate <=> Pyridoxamine. ATP + Pyridoxamine <=> ADP + Pyridoxamine phosphate (R02493, EC 2.7.1.35). Catalysed by pyridoxine kinase: M973_01290.
- Thiamine <=> 5-(2-Hydroxyethyl)-4-methylthiazole + 4-Amino-5-hydroxymethyl-2-methylpyrimidine. Thiamine + H2O <=> 4-Amino-5-hydroxymethyl-2-methylpyrimidine + 5-(2-Hydroxyethyl)-4-methylthiazole + H+ (R02133, EC 3.5.99.2). Catalysed by thiaminase (transcriptional activator TenA): M973_02335.
- 4-Amino-5-aminomethyl-2-methylpyrimidine <=> 4-Amino-5-hydroxymethyl-2-methylpyrimidine. 4-Amino-5-aminomethyl-2-methylpyrimidine + H2O <=> 4-Amino-5-hydroxymethyl-2-methylpyrimidine + Ammonia (R09993, EC 3.5.99.2). Catalysed by thiaminase (transcriptional activator TenA): M973_02335.
- Thymidine <=> dTMP. ATP + Thymidine <=> ADP + dTMP (R01567, EC 2.7.1.21). Catalysed by thymidine kinase: M973_06415.
- 3-Hydroxypimeloyl-CoA <=> 3-Oxopimeloyl-CoA. 3-Hydroxypimeloyl-CoA + NAD+ <=> 3-Oxopimeloyl-CoA + NADH + H+ (R05305, EC 1.1.1.35). Catalysed by 3-hydroxyacyl-CoA dehydrogenase: M973_08380.
- 3-Oxopimeloyl-CoA <=> Glutaryl-CoA. 3-Oxopimeloyl-CoA + CoA <=> Glutaryl-CoA + Acetyl-CoA (R05586, EC 2.3.1.16). Catalysed by acetyl-CoA acyltransferase: M973_08385.
- Biotin <=> Biotinyl-5'-AMP. ATP + Biotin <=> Diphosphate + Biotinyl-5'-AMP (R01074, EC 6.3.4.15). Catalysed by BirA family transcriptional regulator, biotin operon repressor / biotin---[acetyl-CoA-carboxylase] ligase: M973_03365, M973_05225.
- Biotinyl-5'-AMP <=> Holo-[carboxylase]. Biotinyl-5'-AMP + Apo-[carboxylase] <=> AMP + Holo-[carboxylase] (R05145, EC 6.3.4.15). Catalysed by BirA family transcriptional regulator, biotin operon repressor / biotin---[acetyl-CoA-carboxylase] ligase: M973_03365, M973_05225.
- HCO3- <=> CO2. HCO3- + H+ <=> CO2 + H2O (R10092, EC 4.2.1.1). Catalysed by carbonic anhydrase: M973_04255.
- Maltose <=> D-Glucose. Amylose + n D-Glucose <=> n Maltose (R05196, EC 2.4.1.25). Catalysed by 4-alpha-glucanotransferase: M973_03055.
- L-Ornithine <=> L-Proline. L-Ornithine <=> L-Proline + Ammonia (R00671, EC 4.3.1.12). Catalysed by ornithine cyclodeaminase: M973_08425.
- 5-Oxoproline <=> L-Glutamate. ATP + 5-Oxoproline + 2 H2O <=> ADP + Orthophosphate + L-Glutamate (R00251, EC 3.5.2.9). Catalysed by 5-oxoprolinase (ATP-hydrolysing) subunit B: M973_00710.
- Propanoate <=> Propanoyl-CoA. ATP + Propanoate + CoA <=> AMP + Diphosphate + Propanoyl-CoA (R00925, EC 6.2.1.1). Catalysed by acetyl-CoA synthetase: M973_04750.
- Propanoate <=> Propanoyl phosphate. ATP + Propanoate <=> ADP + Propanoyl phosphate (R01353, EC 2.7.2.1). Catalysed by acetate kinase: M973_00915.
- myo-Inositol 4-phosphate <=> myo-Inositol. myo-Inositol 4-phosphate + H2O <=> myo-Inositol + Orthophosphate (R01186, EC 3.1.3.25). Catalysed by myo-inositol-1(or 4)-monophosphatase: M973_07725.
- L-Glutamate 5-semialdehyde <=> L-Glutamate. L-Glutamate 5-semialdehyde + NAD+ + H2O <=> L-Glutamate + NADH + H+ (R00245, EC 1.2.1.88). Catalysed by RHH-type transcriptional regulator, proline utilization regulon repressor / proline dehydrogenase / delta 1-pyrroline-5-carboxylate dehydrogenase: M973_06315.
- sn-Glycerol 3-phosphate <=> Glycerone phosphate. sn-Glycerol 3-phosphate + NAD+ <=> Glycerone phosphate + NADH + H+ (R00842, EC 1.1.1.94). Catalysed by glycerol-3-phosphate dehydrogenase (NAD(P)+): M973_02425.
- sn-Glycerol 3-phosphate <=> Glycerone phosphate. sn-Glycerol 3-phosphate + NADP+ <=> Glycerone phosphate + NADPH + H+ (R00844, EC 1.1.1.94). Catalysed by glycerol-3-phosphate dehydrogenase (NAD(P)+): M973_02425.
- sn-Glycerol 3-phosphate <=> Glycerol. ATP + Glycerol <=> ADP + sn-Glycerol 3-phosphate (R00847, EC 2.7.1.30). Catalysed by glycerol kinase: glpK (M973_09300).
- sn-Glycerol 3-phosphate <=> Glycerone phosphate. sn-Glycerol 3-phosphate + FAD <=> Glycerone phosphate + FADH2 (R00848, EC 1.1.5.3). Catalysed by glycerol-3-phosphate dehydrogenase: M973_09295.
- sn-Glycerol 3-phosphate <=> 1-Acyl-sn-glycerol 3-phosphate. Acyl phosphate + sn-Glycerol 3-phosphate <=> 1-Acyl-sn-glycerol 3-phosphate + Orthophosphate (R12241, EC 2.3.1.275). Catalysed by acyl phosphate:glycerol-3-phosphate acyltransferase: M973_04165.
- N-Acetyl-D-glucosamine 6-phosphate <=> D-Glucosamine 6-phosphate. N-Acetyl-D-glucosamine 6-phosphate + H2O <=> D-Glucosamine 6-phosphate + Acetate (R02059, EC 3.5.1.25). Catalysed by N-acetylglucosamine-6-phosphate deacetylase: M973_06400.
- N-Acetyl-D-glucosamine 6-phosphate <=> N-Acetylmuramic acid 6-phosphate. (R)-Lactate + N-Acetyl-D-glucosamine 6-phosphate <=> N-Acetylmuramic acid 6-phosphate + H2O (R08555, EC 4.2.1.126). Catalysed by N-acetylmuramic acid 6-phosphate etherase: M973_08750.
- Globotriaosylceramide <=> Globoside. H2O + Globoside <=> N-Acetyl-D-galactosamine + Globotriaosylceramide (R05963, EC 3.2.1.52). Catalysed by hexosaminidase: M973_06490.
- GM3 <=> GM2. GM2 + H2O <=> GM3 + N-Acetyl-D-galactosamine (R06004, EC 3.2.1.52). Catalysed by hexosaminidase: M973_06490.
- CDP-diacylglycerol <=> Phosphatidylglycerophosphate. CDP-diacylglycerol + sn-Glycerol 3-phosphate <=> CMP + Phosphatidylglycerophosphate (R01801, EC 2.7.8.5). Catalysed by CDP-diacylglycerol---glycerol-3-phosphate 3-phosphatidyltransferase: M973_01505.
- Cardiolipin <=> Phosphatidylglycerol. 2 Phosphatidylglycerol <=> Cardiolipin + Glycerol (R07390, EC 2.7.8.-). Catalysed by cardiolipin synthase A/B: M973_05520.
- D-Glucose 6-phosphate <=> D-Glucose. ATP + D-Glucose <=> ADP + D-Glucose 6-phosphate (R00299, EC 2.7.1.2). Catalysed by glucokinase: M973_02730; glucokinase: M973_05220.
- D-Glucose 6-phosphate <=> D-Fructose 6-phosphate (R00771, EC 5.3.1.9). Catalysed by glucose-6-phosphate isomerase: pgi.
- Lactosylceramide sulfate <=> Gangliotriaosylceramide-II3 sulfate. Gangliotriaosylceramide-II3 sulfate + H2O <=> Lactosylceramide sulfate + N-Acetyl-D-galactosamine (R12963, EC 3.2.1.52). Catalysed by hexosaminidase: M973_06490.
- Glutathione <=> Cys-Gly. Glutathione + H2O <=> Cys-Gly + L-Glutamate (R00494, EC 3.4.19.13). Catalysed by gamma-glutamyltranspeptidase / glutathione hydrolase: M973_06580.
- Cys-Gly <=> Glycine + L-Cysteine. Cys-Gly + H2O <=> L-Cysteine + Glycine (R00899, EC 3.4.11.1). Catalysed by leucyl aminopeptidase: M973_03915, M973_05840.
- Glutathione <=> (5-L-Glutamyl)-L-amino acid. Glutathione + L-Amino acid <=> Cys-Gly + (5-L-Glutamyl)-L-amino acid (R01262, EC 2.3.2.2). Catalysed by gamma-glutamyltranspeptidase / glutathione hydrolase: M973_06580.
- R-S-Glutathione <=> R-S-Cysteinylglycine. R-S-Glutathione + H2O <=> R-S-Cysteinylglycine + L-Glutamate (R03916, EC 2.3.2.2). Catalysed by gamma-glutamyltranspeptidase / glutathione hydrolase: M973_06580.
- R-S-Cysteinylglycine <=> S-Substituted L-cysteine. R-S-Cysteinylglycine + H2O <=> S-Substituted L-cysteine + Glycine (R04951, EC 3.4.11.1). Catalysed by leucyl aminopeptidase: M973_03915, M973_05840.
- Glutathione disulfide <=> Glutathione. 2 Glutathione + NADP+ <=> Glutathione disulfide + NADPH + H+ (R00115, EC 1.8.1.7). Catalysed by glutathione reductase (NADPH): M973_05330.
- Glutathione disulfide <=> Glutathione. Hydrogen peroxide + 2 Glutathione <=> Glutathione disulfide + 2 H2O (R00274, EC 1.11.1.9). Catalysed by glutathione peroxidase: M973_05995.
- Peptide <=> L-Proline. Peptide + H2O <=> L-Proline + Peptide (R00135, EC 3.4.11.5). Catalysed by proline iminopeptidase: M973_00055.
- L-Asparagine <=> L-Aspartate. L-Asparagine + H2O <=> L-Aspartate + Ammonia (R00485, EC 3.5.1.1). Catalysed by L-asparaginase: M973_04250.
- ITP <=> IMP. ITP + H2O <=> IMP + Diphosphate (R00720, EC 3.6.1.66). Catalysed by XTP/dITP diphosphohydrolase: M973_08545.
- ITP <=> IDP. ATP + IDP <=> ADP + ITP (R00722, EC 2.7.4.6). Catalysed by nucleoside-diphosphate kinase: M973_01735.
- Histamine <=> L-Histidine. L-Histidine <=> Histamine + CO2 (R01167, EC 4.1.1.22). Catalysed by histidine decarboxylase: M973_06615.
- O-Acetyl-L-homoserine <=> L-Homocysteine. O-Acetyl-L-homoserine + Hydrogen sulfide <=> L-Homocysteine + Acetate (R01287, EC 2.5.1.49). Catalysed by O-acetylhomoserine (thiol)-lyase: M973_03000.
- 2-Oxosuccinamate <=> Oxaloacetate. 2-Oxosuccinamate + H2O <=> Oxaloacetate + Ammonia (R00348, EC 3.5.1.3). Catalysed by omega-amidase: M973_07920.
- Acyl-[acyl-carrier protein] <=> trans-2,3-Dehydroacyl-[acyl-carrier protein]. Acyl-[acyl-carrier protein] + NADP+ <=> trans-2,3-Dehydroacyl-[acyl-carrier protein] + NADPH + H+ (R01404, EC 1.3.1.10). Catalysed by enoyl-[acyl-carrier protein] reductase I: M973_07070.
- (R)-S-Lactoylglutathione <=> (R)-Lactate. (R)-S-Lactoylglutathione + H2O <=> Glutathione + (R)-Lactate (R01736, EC 3.1.2.6). Catalysed by hydroxyacylglutathione hydrolase: M973_07860.
- O-Acetyl-L-homoserine <=> L-Homocysteine. O-Acetyl-L-homoserine + Thiosulfate + Thioredoxin + H+ <=> L-Homocysteine + Sulfite + Thioredoxin disulfide + Acetate (R02026). Catalysed by O-acetylhomoserine (thiol)-lyase: M973_03000.
- Nicotinamide-beta-riboside <=> Nicotinamide. Nicotinamide-beta-riboside + Orthophosphate <=> Nicotinamide + alpha-D-Ribose 1-phosphate (R02294, EC 2.4.2.1). Catalysed by purine-nucleoside phosphorylase: deoD.
- Nicotinamide D-ribonucleotide <=> NAD+. ATP + Nicotinamide D-ribonucleotide <=> Diphosphate + NAD+ (R00137, EC 2.7.7.1). Catalysed by bifunctional NMN adenylyltransferase/nudix hydrolase: M973_02820.
- Deoxycytidine <=> Deoxyuridine. Deoxycytidine + H2O <=> Deoxyuridine + Ammonia (R02485, EC 3.5.4.5). Catalysed by cytidine deaminase: M973_03870.
- Deoxyuridine <=> dUMP. ATP + Deoxyuridine <=> ADP + dUMP (R02099, EC 2.7.1.21). Catalysed by thymidine kinase: M973_06415.
- Deoxyuridine <=> Uracil. Deoxyuridine + Orthophosphate <=> Uracil + 2-Deoxy-D-ribose 1-phosphate (R02484, EC 2.4.2.3, 2.4.2.1). Catalysed by uridine phosphorylase: M973_03875; purine-nucleoside phosphorylase: deoD.
- (R)-S-Lactoylglutathione <=> Methylglyoxal. (R)-S-Lactoylglutathione <=> Glutathione + Methylglyoxal (R02530, EC 4.4.1.5). Catalysed by lactoylglutathione lyase: M973_07105.
- beta-D-Fructose 6-phosphate <=> alpha-D-Glucose 6-phosphate. alpha-D-Glucose 6-phosphate <=> beta-D-Fructose 6-phosphate (R02740, EC 5.3.1.9). Catalysed by glucose-6-phosphate isomerase: pgi.
- 2-Deoxy-D-ribose 1-phosphate <=> 2-Deoxy-D-ribose 5-phosphate (R02749, EC 5.4.2.7). Catalysed by phosphopentomutase: M973_09380.
- 2-Deoxy-D-ribose 5-phosphate <=> D-Glyceraldehyde 3-phosphate. 2-Deoxy-D-ribose 5-phosphate <=> D-Glyceraldehyde 3-phosphate + Acetaldehyde (R01066, EC 4.1.2.4). Catalysed by deoxyribose-phosphate aldolase: M973_09375.
- 3-Oxoacyl-[acyl-carrier protein] <=> (3R)-3-Hydroxyacyl-[acyl-carrier protein]. (3R)-3-Hydroxyacyl-[acyl-carrier protein] + NADP+ <=> 3-Oxoacyl-[acyl-carrier protein] + NADPH + H+ (R02767, EC 1.1.1.100). Catalysed by 3-oxoacyl-[acyl-carrier protein] reductase: fabG.
- (3R)-3-Hydroxyacyl-[acyl-carrier protein] <=> trans-2,3-Dehydroacyl-[acyl-carrier protein]. (3R)-3-Hydroxyacyl-[acyl-carrier protein] <=> trans-2,3-Dehydroacyl-[acyl-carrier protein] + H2O (R10208, EC 4.2.1.59). Catalysed by 3-hydroxyacyl-[acyl-carrier-protein] dehydratase: M973_08625, M973_09020.
- UDP-N-acetylmuramoyl-L-alanine <=> UDP-N-acetylmuramoyl-L-alanyl-D-glutamate. ATP + UDP-N-acetylmuramoyl-L-alanine + D-Glutamate <=> ADP + Orthophosphate + UDP-N-acetylmuramoyl-L-alanyl-D-glutamate (R02783, EC 6.3.2.9). Catalysed by UDP-N-acetylmuramoylalanine--D-glutamate ligase: M973_03220.
- UDP-N-acetylmuramoyl-L-alanyl-gamma-D-glutamyl-L-lysine <=> UDPMurNAc(oyl-L-Ala-D-gamma-Glu-L-Lys-D-Ala-D-Ala). ATP + UDP-N-acetylmuramoyl-L-alanyl-gamma-D-glutamyl-L-lysine + D-Alanyl-D-alanine <=> ADP + Orthophosphate + UDPMurNAc(oyl-L-Ala-D-gamma-Glu-L-Lys-D-Ala-D-Ala) (R04573, EC 6.3.2.10). Catalysed by UDP-N-acetylmuramoyl-tripeptide--D-alanyl-D-alanine ligase: M973_03095.
- UDPMurNAc(oyl-L-Ala-D-gamma-Glu-L-Lys-D-Ala-D-Ala) <=> MurAc(oyl-L-Ala-D-gamma-Glu-L-Lys-D-Ala-D-Ala)-diphospho-undecaprenol. UDPMurNAc(oyl-L-Ala-D-gamma-Glu-L-Lys-D-Ala-D-Ala) + di-trans,poly-cis-Undecaprenyl phosphate <=> UMP + MurAc(oyl-L-Ala-D-gamma-Glu-L-Lys-D-Ala-D-Ala)-diphospho-undecaprenol (R05629, EC 2.7.8.13). Catalysed by phospho-N-acetylmuramoyl-pentapeptide-transferase: mraY.
- MurAc(oyl-L-Ala-D-gamma-Glu-L-Lys-D-Ala-D-Ala)-diphospho-undecaprenol <=> Undecaprenyl-diphospho-N-acetylmuramoyl-(N-acetylglucosamine)-L-alanyl-gamma-D-glutamyl-L-lysyl-D-alanyl-D-alanine. MurAc(oyl-L-Ala-D-gamma-Glu-L-Lys-D-Ala-D-Ala)-diphospho-undecaprenol + UDP-N-acetyl-alpha-D-glucosamine <=> Undecaprenyl-diphospho-N-acetylmuramoyl-(N-acetylglucosamine)-L-alanyl-gamma-D-glutamyl-L-lysyl-D-alanyl-D-alanine + UDP (R05662, EC 2.4.1.227). Catalysed by UDP-N-acetylglucosamine--N-acetylmuramyl-(pentapeptide) pyrophosphoryl-undecaprenol N-acetylglucosamine transferase: M973_06850.
- XTP <=> Xanthosine 5'-phosphate. XTP + H2O <=> Xanthosine 5'-phosphate + Diphosphate (R02720, EC 3.6.1.66). Catalysed by XTP/dITP diphosphohydrolase: M973_08545.
- Pantetheine <=> Pantetheine 4'-phosphate. ATP + Pantetheine <=> ADP + Pantetheine 4'-phosphate (R02971, EC 2.7.1.33). Catalysed by type III pantothenate kinase: M973_09385.
- UDP-N-acetylmuramoyl-L-alanine <=> UDP-N-acetylmuramate. ATP + UDP-N-acetylmuramate + L-Alanine <=> ADP + Orthophosphate + UDP-N-acetylmuramoyl-L-alanine (R03193, EC 6.3.2.8). Catalysed by UDP-N-acetylmuramate--alanine ligase: M973_00670.
- Carbamate <=> Carbamoyl phosphate. ATP + Carbamate <=> ADP + Carbamoyl phosphate (R01395, EC 6.3.5.5). Catalysed by carbamoyl-phosphate synthase large subunit: M973_00440; carbamoyl-phosphate synthase small subunit: M973_00445.
- L-Selenocysteine <=> L-Alanine + Hydrogen selenide. L-Selenocysteine + Reduced acceptor <=> Hydrogen selenide + L-Alanine + Acceptor (R03599, EC 4.4.1.16). Catalysed by cysteine desulfurase / selenocysteine lyase: M973_04080.
- Glutaminyl-tRNA <=> L-Glutamine. ATP + L-Glutamine + tRNA(Gln) <=> AMP + Diphosphate + Glutaminyl-tRNA (R03652, EC 6.1.1.18). Catalysed by glutaminyl-tRNA synthetase: M973_03205.
- Phylloquinone <=> Phylloquinol. Phylloquinone + NADH + H+ <=> Phylloquinol + NAD+ (R03816, EC 1.6.5.2). Catalysed by NAD(P)H dehydrogenase (quinone): M973_01240.
- Glutaminyl-tRNA <=> L-Glutamyl-tRNA(Gln). Glutaminyl-tRNA + L-Glutamate + Orthophosphate + ADP <=> L-Glutamyl-tRNA(Gln) + L-Glutamine + ATP + H2O (R03905, EC 6.3.5.7). Catalysed by aspartyl-tRNA(Asn)/glutamyl-tRNA(Gln) amidotransferase subunit A: M973_09905; aspartyl-tRNA(Asn)/glutamyl-tRNA(Gln) amidotransferase subunit B: gatB (M973_09900); aspartyl-tRNA(Asn)/glutamyl-tRNA(Gln) amidotransferase subunit C: M973_09910.
- Globoside <=> alpha-D-Galactosyl-(1->4)-beta-D-galactosyl-(1->4)-beta-D-glucosyl-(1<->1)-ceramide. alpha-D-Galactosyl-(1->4)-beta-D-galactosyl-(1->4)-beta-D-glucosyl-(1<->1)-ceramide + N-Acetyl-D-galactosamine <=> Globoside + H2O (R04184, EC 3.2.1.52). Catalysed by hexosaminidase: M973_06490.
- N-Acetyl-D-galactosaminyl-(N-acetylneuraminyl)-D-galactosyl-D-glucosylceramide <=> GM3. N-Acetyl-D-galactosaminyl-(N-acetylneuraminyl)-D-galactosyl-D-glucosylceramide + H2O <=> GM3 + N-Acetyl-D-galactosamine (R04586, EC 3.2.1.52). Catalysed by hexosaminidase: M973_06490.
- L-Selenomethionine <=> Selenomethionyl-tRNA(Met). ATP + L-Selenomethionine + tRNA(Met) <=> AMP + Diphosphate + Selenomethionyl-tRNA(Met) (R04773, EC 6.1.1.10). Catalysed by methionyl-tRNA synthetase: metG (M973_02760).
- GA2 <=> Lactosylceramide. GA2 + H2O <=> Lactosylceramide + N-Acetyl-D-galactosamine (R03492, EC 3.2.1.52). Catalysed by hexosaminidase: M973_06490.
- (R)-Lipoate <=> Lipoyl-AMP. ATP + (R)-Lipoate <=> Diphosphate + Lipoyl-AMP (R07770, EC 6.3.1.20). Catalysed by lipoate---protein ligase: M973_04630.
- (S)-2-Aminobutanoate <=> 2-Oxobutanoate. (S)-2-Aminobutanoate + 2-Oxoglutarate <=> 2-Oxobutanoate + L-Glutamate (R10991, EC 2.6.1.42). Catalysed by branched-chain amino acid aminotransferase: M973_00605.
- (S)-2-Aminobutanoate <=> gamma-L-Glutamyl-L-2-aminobutyrate. ATP + L-Glutamate + (S)-2-Aminobutanoate <=> ADP + Orthophosphate + gamma-L-Glutamyl-L-2-aminobutyrate (R10993, EC 6.3.2.2). Catalysed by glutamate---cysteine ligase: M973_01765.
- gamma-L-Glutamyl-L-2-aminobutyrate <=> Ophthalmate. ATP + gamma-L-Glutamyl-L-2-aminobutyrate + Glycine <=> ADP + Orthophosphate + Ophthalmate (R10994, EC 6.3.2.3). Catalysed by glutathione synthase: M973_05160.
- (R)-Lipoate <=> Enzyme N6-(lipoyl)lysine. ATP + (R)-Lipoate + [Lipoyl-carrier protein]-L-lysine <=> Protein N6-(lipoyl)lysine + AMP + Diphosphate (R11143, EC 6.3.1.20). Catalysed by lipoate---protein ligase: M973_04630.
- H. pylori KDO2-lipid IVA <=> Stearoyl-KDO2-lipid IVA. Octadecanoyl-[acyl-carrier protein] + H. pylori KDO2-lipid IVA <=> Stearoyl-KDO2-lipid IVA + Acyl-carrier protein (R12193, EC 2.3.1.-). Catalysed by Kdo2-lipid IVA lauroyltransferase/acyltransferase: M973_00630, M973_00635.
- Acyl-[acyl-carrier protein] <=> Acyl phosphate. Acyl-[acyl-carrier protein] + Orthophosphate <=> Acyl phosphate + Acyl-carrier protein (R12240, EC 2.3.1.274). Catalysed by phosphate acyltransferase: M973_07675.
- (R)-Lipoate <=> Lipoylprotein. ATP + (R)-Lipoate + Glycine cleavage system H <=> Lipoylprotein + AMP + Diphosphate (R12433, EC 6.3.1.20). Catalysed by lipoate---protein ligase: M973_04630.
- Dihydrolipoate <=> Dihydrolipoyl-AMP. ATP + Dihydrolipoate <=> Dihydrolipoyl-AMP + Diphosphate (R12434). Catalysed by lipoate---protein ligase: M973_04630.
- Acyl-[acyl-carrier protein] + Malonyl-[acyl-carrier protein] <=> 3-Oxoacyl-[acyl-carrier protein] + CO2 + Acyl-carrier protein (R02768, EC 2.3.1.179, 2.3.1.41). Catalysed by 3-oxoacyl-[acyl-carrier-protein] synthase I: M973_08985; 3-oxoacyl-[acyl-carrier-protein] synthase II: M973_07700, M973_08970.

Other genes on the map:
- M973_09195: fatty acid desaturase [K00507; EC 1.14.19.1]
- M973_09675: F0F1 ATP synthase subunit A [K02108]
- M973_09665: ATP synthase subunit B [K02109]
- M973_09670: F0F1 ATP synthase subunit C [K02110]
- M973_09655: F0F1 ATP synthase subunit alpha [K02111; EC 7.1.2.2, 7.2.2.1]
- M973_09645: F0F1 ATP synthase subunit beta [K02112; EC 7.1.2.2, 7.2.2.1]
- M973_09660: F0F1 ATP synthase subunit delta [K02113]
- atpC (M973_09640): F0F1 ATP synthase subunit epsilon [K02114]
- M973_09650: F0F1 ATP synthase subunit gamma [K02115]
- M973_07250: membrane protein [K02847; EC 2.4.99.26]
- M973_03570: cell division protein [K03587; EC 3.4.16.4]
- M973_05690: D-alanyl-D-alanine carboxypeptidase [K07258; EC 3.4.16.4]
- M973_05730: serine-type D-Ala-D-Ala carboxypeptidase [K07259; EC 3.4.16.4, 3.4.21.-]
- M973_06055: D-alanyl-D-alanine carboxypeptidase [K07260; EC 3.4.17.14]
- M973_06165: beta-lactamase [K21469; EC 3.4.16.4]

This pathway is Metabolic pathways - Francisella orientalis LADL 07-285A.
KEGG pathway fnl01100

Modules complete in this genome:
- Serine biosynthesis, glycerate-3P => serine (M00020)
- Shikimate pathway, phosphoenolpyruvate + erythrose-4P => chorismate (M00022)
- De novo purine biosynthesis, PRPP + glutamine => IMP (M00048)
- Adenine ribonucleotide biosynthesis, IMP => ADP,ATP (M00049)
- Guanine ribonucleotide biosynthesis, IMP => GDP,GTP (M00050)
- Pyrimidine ribonucleotide biosynthesis, UMP => UDP/UTP,CDP/CTP (M00052)
- Deoxyribonucleotide biosynthesis, ADP/GDP/CDP/UDP => dATP/dGTP/dCTP/dUTP (M00053)
- beta-Oxidation, acyl-CoA synthesis (M00086)
- CMP-KDO biosynthesis, ribulose-5P => CMP-KDO (M00063)
- NADH:quinone oxidoreductase, prokaryotes (M00144)
- Succinate dehydrogenase, prokaryotes (M00149)
- Citrate cycle, first carbon oxidation, oxaloacetate => 2-oxoglutarate (M00010)
- Citrate cycle, second carbon oxidation, 2-oxoglutarate => oxaloacetate (M00011)
- Glycolysis, core module involving three-carbon compounds (M00002)
- Gluconeogenesis, oxaloacetate => fructose-6P (M00003)
- PRPP biosynthesis, ribose-5P => PRPP (M00005)
- Glutathione biosynthesis, glutamate => glutathione (M00118)
- Pentose phosphate pathway, non-oxidative phase, fructose-6P => ribose-5P (M00007)
- Citrate cycle (TCA cycle, Krebs cycle) (M00009)
- Threonine biosynthesis, aspartate => homoserine => threonine (M00018)
- Coenzyme A biosynthesis, pantothenate => CoA (M00120)
- UDP-Glc biosynthesis, Glc => UDP-Glc (M00549)
- Glycine cleavage system (M00621)
- Pimeloyl-ACP biosynthesis, BioC-BioH pathway, malonyl-ACP => pimeloyl-ACP (M00572)
- F-type ATPase, prokaryotes and chloroplasts (M00157)
- Phosphate acetyltransferase-acetate kinase pathway, acetyl-CoA => acetate (M00579)
- Fatty acid biosynthesis, initiation (M00082)
- Fatty acid biosynthesis, elongation (M00083)
- Pyruvate oxidation, pyruvate => acetyl-CoA (M00307)
- Phosphatidylethanolamine (PE) biosynthesis, PA => PS => PE (M00093)
- Arginine biosynthesis, ornithine => arginine (M00844)
- Glycogen degradation, glycogen => glucose-6P (M00855)
- dTDP-L-Rha biosynthesis, Glc-1P => dTDP-L-Rha (M00793)
- Glycogen biosynthesis, glucose-1P => glycogen/starch (M00854)
- Lipoic acid biosynthesis, plants and bacteria, octanoyl-ACP => dihydrolipoyl-E2/H (M00881)
- Pyrimidine deoxyribonucleotide biosynthesis, UDP => dTTP (M00938)
- Proline degradation, proline => glutamate (M00970)
- UDP-GlcNAc biosynthesis, prokaryotes, Fru-6P => UDP-GlcNAc (M00909)
- Pyridoxal phosphate biosynthesis, R5P + glyceraldehyde-3P + glutamine => pyridoxal-P (M00916)
- Thiamine salvage pathway, HMP/HET => TMP (M00899)
- UDP-MurNAc biosynthesis, Fru-6P => UDP-MurNAc (M00995)
- GDP-L-Fuc biosynthesis, GDP-Man => GDP-L-Fuc (M01016)

Related pathways:
- Glycolysis / Gluconeogenesis; Citrate cycle (TCA cycle); Pentose phosphate pathway; Pentose and glucuronate interconversions; Fructose and mannose metabolism; Galactose metabolism; Fatty acid biosynthesis; Fatty acid degradation; Ubiquinone and other terpenoid-quinone biosynthesis; Oxidative phosphorylation; Arginine biosynthesis; Purine metabolism; Pyrimidine metabolism; Alanine, aspartate and glutamate metabolism; Glycine, serine and threonine metabolism; Monobactam biosynthesis; Cysteine and methionine metabolism; Valine, leucine and isoleucine degradation; Valine, leucine and isoleucine biosynthesis; Lysine biosynthesis; Lysine degradation; Arginine and proline metabolism; Tyrosine metabolism; Phenylalanine metabolism; Benzoate degradation; Tryptophan metabolism; Phenylalanine, tyrosine and tryptophan biosynthesis; beta-Alanine metabolism; Taurine and hypotaurine metabolism; Selenocompound metabolism; Cyanoamino acid metabolism; D-Amino acid metabolism; Glutathione metabolism; Starch and sucrose metabolism; Other glycan degradation; Amino sugar and nucleotide sugar metabolism; Streptomycin biosynthesis; Polyketide sugar unit biosynthesis; Acarbose and validamycin biosynthesis; Lipopolysaccharide biosynthesis; O-Antigen nucleotide sugar biosynthesis; Exopolysaccharide biosynthesis; Peptidoglycan biosynthesis; Glycerolipid metabolism; Inositol phosphate metabolism; Glycerophospholipid metabolism; alpha-Linolenic acid metabolism; Sphingolipid metabolism; Pyruvate metabolism; Glyoxylate and dicarboxylate metabolism; Nitrotoluene degradation; Propanoate metabolism; Butanoate metabolism; C5-Branched dibasic acid metabolism; One carbon pool by folate; Methane metabolism; Thiamine metabolism; Riboflavin metabolism; Vitamin B6 metabolism; Nicotinate and nicotinamide metabolism; Pantothenate and CoA biosynthesis; Biotin metabolism; Lipoic acid metabolism; Folate biosynthesis; Porphyrin metabolism; Terpenoid backbone biosynthesis; Pinene, camphor and geraniol degradation; Nitrogen metabolism; Sulfur metabolism; Biosynthesis of various plant secondary metabolites; Biosynthesis of unsaturated fatty acids
